Cofactor and Prosthetic Group Biosynthesis in an organism or community that the file does not name
Subsystem of Mergem of iBsu1103v2 translated to bigg (mergem v1.1.0) (felipeg210303/GEMcompare), a genome-scale metabolic model of an organism or community that the file does not name. It holds 25 reactions and 36 genes.
The model file names no subsystems; reactions are grouped by the subsystem or pathway that their identifiers have in BiGG, VMH, KEGG or MetaCyc, so a group may be only a fragment of its pathway.

1. Biotin synthase, EC 2.8.1.6
   S-Adenosyl-L-methionine_C15H23N6O5S + S_S + Dethiobiotin_C10H17N2O3 -> L-Methionine_C5H11NO2S + H+_H + BIOT_C10H15N2O3S + 5'-Deoxyadenosine_C10H13N5O3  (cytosol)
   Genes: peg.3023

2. L-glutamate-semialdehyde NADP+, EC 1.2.1.70
   NADPH_C21H27N7O17P3 + H+_H + L-Glutamyl-tRNA-Glu_C15H19N6O6R <-> NADP_C21H26N7O17P3 + L-Glutamate1-semialdehyde_C5H9NO3 + tRNA-Glu_C10H12N5O3R  (cytosol)
   Genes: peg.2820

3. reduced-riboflavinNADP+ oxidoreductase, EC 1.5.1.30
   NADPH_C21H27N7O17P3 + H+_H + Riboflavin_C17H20N4O6 -> NADP_C21H26N7O17P3 + Reduced riboflavin  (cytosol)
   Genes: peg.3816 or peg.783 or peg.387 or peg.566 or peg.548 or peg.1959

4. O-SuccinylbenzoateCoA ligase (AMP-forming), EC 6.2.1.26
   ATP_C10H13N5O13P3 + CoA_C21H33N7O16P3S + H+_H + Succinylbenzoate_C11H8O5 -> PPi_H2O7P2 + AMP_C10H13N5O7P + Succinylbenzoyl-CoA_C32H40N7O20P3S  (cytosol)
   Genes: peg.3082

5. ATPnicotinamide-nucleotide adenylyltransferase, EC 2.7.7.18
   ATP_C10H13N5O13P3 + Nicotinamide ribonucleotide <-> NAD_C21H26N7O14P2 + PPi_H2O7P2  (cytosol)
   Genes: peg.2567

6. Uroporphyrinogen-III carboxy-lyase, EC 4.1.1.37
   4 H+_H + UroporphyrinogenIII_C40H36N4O16 <-> 4 CO2_CO2 + CoproporphyrinogenIII_C36H40N4O8  (cytosol)
   Genes: peg.1012

7. S-Adenosyl-L-methionineuroporphyrin-III C-methyltransferase, EC 2.1.1.107
   2 S-Adenosyl-L-methionine_C15H23N6O5S + UroporphyrinogenIII_C40H36N4O16 <-> 2 S-Adenosyl-homocysteine_C14H20N6O5S + 2 H+_H + Precorrin 2  (cytosol)
   Genes: peg.329 or peg.1563

8. rxn00418, EC 2.7.7.-
   ATP_C10H13N5O13P3 + L-Serine_C3H7NO3 + H+_H -> PPi_H2O7P2 + (L-Seryl)adenylate_C13H19N6O9P  (cytosol)
   Genes: peg.2681

9. L-Aspartate 1-carboxy-lyase, EC 4.1.1.15
   L-Aspartate_C4H6NO4 + H+_H -> CO2_CO2 + beta-Alanine_C3H7NO2  (cytosol)
   Genes: peg.2245

10. (R)-Pantoatebeta-alanine ligase (AMP-forming), EC 6.3.2.1
   ATP_C10H13N5O13P3 + beta-Alanine_C3H7NO2 + Pantoate_C6H11O4 -> PPi_H2O7P2 + AMP_C10H13N5O7P + PAN_C9H16NO5  (cytosol)
   Genes: peg.2246

11. ATPpantothenate 4'-phosphotransferase, EC 2.7.1.33
   ATP_C10H13N5O13P3 + PAN_C9H16NO5 <-> ADP_C10H13N5O10P2 + 4-phosphopantothenate_C9H16NO8P  (cytosol)
   Genes: peg.2381 or peg.70

12. ATP4-methyl-5-(2-hydroxyethyl)-thiazole 2-phosphotransferase, EC 2.7.1.50
   ATP_C10H13N5O13P3 + 4-Methyl-5--2-hydroxyethyl-thiazole_C6H9NOS <-> ADP_C10H13N5O10P2 + 4-Methyl-5--2-phosphoethyl-thiazole_C6H9NO4PS  (cytosol)
   Genes: peg.3835

13. 3,4-Dihydroxy-2-butanone 4-phosphate synthase, EC 4.1.99.12
   D-Ribulose5-phosphate_C5H10O8P -> Formate_CHO2 + H+_H + 3-4-dihydroxy-2-butanone4-phosphate_C4H8O6P  (cytosol)
   Genes: peg.2330

14. O-Phospho-4-hydroxy-L-threonine2-oxoglutarate aminotransferase, EC 2.6.1.52
   2-Oxoglutarate_C5H4O5 + 4-(Phosphonooxy)-threonine_C4H9NO7P <-> L-Glutamate_C5H8NO4 + 2-Oxo-3-hydroxy-4-phosphobutanoate_C4H5O8P  (cytosol)
   Genes: peg.1002

15. 7,8-dihydropteroateL-glutamate ligase (ADP-forming), EC 6.3.2.17
   ATP_C10H13N5O13P3 + L-Glutamate_C5H8NO4 + Dihydropteroate_C14H13N6O3 -> ADP_C10H13N5O10P2 + Phosphate_HO4P + H+_H + Dihydrofolate_C19H19N7O6  (cytosol)
   Genes: peg.2811

16. chorismateL-glutamine aminotransferase, EC 2.6.1.85
   L-Glutamine_C5H10N2O3 + Chorismate_C10H8O6 <-> L-Glutamate_C5H8NO4 + ADC_C10H10NO5  (cytosol)
   Genes: peg.74 and peg.75

17. 4-amino-4-deoxychorismate pyruvate-lyase, EC 4.1.3.38
   ADC_C10H10NO5 -> Pyruvate_C3H3O3 + H+_H + ABEE_C7H6NO2  (cytosol)
   Genes: peg.76

18. Protoporphyrinogen-IXoxygen oxidoreductase, EC 1.3.3.4
   3 O2_O2 + 2 ProtoporphyrinogenIX_C34H38N4O4 <-> 6 H2O_H2O + 2 Protoporphyrin_C34H32N4O4  (cytosol)
   Genes: peg.1014

19. Nicotinamide ribonucleotide phosphohydrolase, EC 3.1.3.5
   H2O_H2O + Nicotinamide ribonucleotide -> Phosphate_HO4P + H+_H + N-Ribosylnicotinamide_C11H15N2O5  (cytosol)
   Genes: peg.784 or peg.733

20. Porphobilinogen ammonia-lyase (polymerizing), EC 4.3.1.8
   H2O_H2O + 4 Porphobilinogen_C10H13N2O4 -> 4 NH3_H4N + Hydroxymethylbilane_C40H38N4O17  (cytosol)
   Genes: peg.2818

21. Geranyl-diphosphateisopentenyl-diphosphate geranyltrans-transferase, EC 2.5.1.10
   Isopentenyldiphosphate_C5H10O7P2 + Geranyldiphosphate_C10H18O7P2 -> PPi_H2O7P2 + Farnesyldiphosphate_C15H26O7P2  (cytosol)
   Genes: peg.2432

22. Chorismate hydroxymutase, EC 5.4.4.2
   Chorismate_C10H8O6 <-> Isochorismate_C10H8O6  (cytosol)
   Genes: peg.3086 or peg.3205

23. L-aspartate oxidase, EC 1.4.3.16
   O2_O2 + L-Aspartate_C4H6NO4 -> H2O2_H2O2 + H+_H + Iminoaspartate_C4H3NO4  (cytosol)
   Genes: peg.2790

24. quinolinate synthase, EC 2.5.1.72
   Glycerone-phosphate_C3H6O6P + Iminoaspartate_C4H3NO4 -> 2 H2O_H2O + Phosphate_HO4P + H+_H + Quinolinate_C7H3NO4  (cytosol)
   Genes: peg.2788

25. 6,7-Dimethyl-8-(1-D-ribityl)lumazine6,7-dimethyl-8-(1-D-ribityl), EC 2.5.1.9
   2 6-7-Dimethyl-8--1-D-ribityllumazine_C13H18N4O6 -> Riboflavin_C17H20N4O6 + 4--1-D-Ribitylamino-5-aminouracil_C9H16N4O6  (cytosol)
   Genes: peg.2331 or peg.2328

Genes: peg.2381, peg.70, peg.3023, peg.2820, peg.2330, peg.3816, peg.783, peg.387, peg.566, peg.548, peg.1959, peg.76, peg.1002, peg.3835, peg.2788, peg.3082, peg.1014, peg.1012, peg.329, peg.1563, peg.2246, peg.784, peg.733, peg.2811, peg.2432, peg.3086, peg.3205, peg.74, peg.75, peg.2681, peg.2245, peg.2790, peg.2567, peg.2331, peg.2328, peg.2818